AGORA2 Streptococcus agalactiae GB00654: Vitamin B12 metabolism
Organism: Streptococcus agalactiae GB00654
10 reactions.

- ATP + Cobinamide + proton <=> Adenosyl cobinamide + triphosphate(5-) in the cytosol. Cobinamide adenyltransferase (EC 2.5.1.17), no gene assigned.
- Adenosyl cobinamide + ATP => Adenosyl cobinamide phosphate + ADP + proton in the cytosol. Adenosyl cobinamide kinase (EC 2.7.1.156), no gene assigned.
- Adenosyl cobinamide phosphate + GTP + proton => Adenosine-GDP-cobinamide + Diphosphate in the cytosol. Adenosyl cobinamide phosphate guanyltransferase (EC 2.7.1.156), no gene assigned.
- Adenosine-GDP-cobinamide + N1-(alpha-D-ribosyl)-5,6-dimethylbenzimidazole => Adenosylcobalamin + GMP + proton in the cytosol. Adenosylcobalamin 5-phosphate synthase (EC 3.1.3.73), no gene assigned.
- 2 S-Adenosyl-L-methionine + Coproporphyrinogen III => 2 Carbon dioxide + 2 5-Deoxyadenosine + 2 L-methionine + Protoporphyrinogen IX in the cytosol. Oxygen Independent coproporphyrinogen-III oxidase (EC 1.3.99.22), no gene assigned.
- 3 Fumarate + Protoporphyrinogen IX => Protoporphyrin + 3 Succinate in the cytosol. protoporphyrinogen oxidase (anaerobic) (EC 1.3.3.4), no gene assigned.
- N1-(5-Phospho-alpha-D-ribosyl)-5,6-dimethylbenzimidazole + Water => hydrogenphosphate + N1-(alpha-D-ribosyl)-5,6-dimethylbenzimidazole in the cytosol. alpha-ribazole 5-phosphate phosphatase (EC 3.1.3.-), no gene assigned.
- 2 S-Adenosyl-L-methionine + Uroporphyrinogen III => 2 S-Adenosyl-L-homocysteine + dihydrosirohydrochlorin + proton in the cytosol. uroporphyrinogen methyltransferase (EC 2.1.1.107), no gene assigned.
- dihydrosirohydrochlorin + Nicotinamide adenine dinucleotide => proton + Nicotinamide adenine dinucleotide - reduced + sirohydrochlorin in the cytosol. sirohydrochlorin dehydrogenase (NAD) (EC 1.3.1.76, 2.1.1.107), no gene assigned.
- Fe2+ + sirohydrochlorin => 3 proton + Siroheme in the cytosol. sirohydrochlorin ferrochelatase (EC 2.1.1.107, 1.3.1.76, 4.99.1.4), no gene assigned.